One subsystem of Lahtvee2016 - Automatically generated model for S. cerevisiae - temp38_1 (BioModels MODEL1511100028), a genome-scale metabolic model of Saccharomyces cerevisiae: 15 reactions.

1. Fumarate hydratase, mitochondrial, EC 4.2.1.2
   fumarate + H2O <=> malate  (cytosol)

2. Malate dehydrogenase, cytoplasmic, EC 1.1.1.37
   NAD(+) + malate <=> NADH + oxaloacetate  (cytosol)

3. Inorganic pyrophosphatase, EC 3.6.1.1
   diphosphate + H2O => 2 phosphate  (cytosol)

4. ATP synthase complex, mitochondrial
   ADP [mitochondria] + phosphate [mitochondria] + 3.3 H(+) [cytosol] => ATP [mitochondria] + 3.3 H(+) [mitochondria] + H2O [mitochondria]

5. External NADH-ubiquinone oxidoreductase 1, mitochondrial, EC 1.6.5.3
   NADH [cytosol] + ubiquinone-9 [mitochondria] => NAD(+) [cytosol] + ubiquinol-9 [mitochondria]

6. NADH-ubiquinone oxidoreductase, mitochondrial, EC 1.6.5.3
   NADH + ubiquinone-9 => NAD(+) + ubiquinol-9  (mitochondria)

7. Malate dehydrogenase, mitochondrial, EC 1.1.1.37
   NAD(+) + malate <=> NADH + oxaloacetate  (mitochondria)

8. Succinate dehydrogenase [ubiquinone] cytochrome b subunit, mitochondrial, EC 1.3.5.1
   FADH2 + ubiquinone-9 <=> FAD + ubiquinol-9  (mitochondria)

9. Formate dehydrogenase, EC 1.2.2.1
   ubiquinone-9 [mitochondria] + formate [cytosol] => CO2 [cytosol] + 2 H(+) [extracellular] + ubiquinol-9 [mitochondria]

10. Cytochrome c oxidase subunit 1, EC 1.9.3.1
   O2 [mitochondria] + 4 H(+) [mitochondria] + 4 ferrocytochrome c [mitochondria] => 4 H(+) [cytosol] + 2 H2O [mitochondria] + 4 ferricytochrome c [mitochondria]

11. NADPH--cytochrome P450 reductase, EC 1.6.2.4
   NADPH [cytosol] + 2 ferricytochrome c [mitochondria] => NADP(+) [cytosol] + 2 ferrocytochrome c [mitochondria]

12. Cytochrome b-c1 complex subunit Rieske, mitochondrial, EC 1.10.2.2
   2 H(+) [mitochondria] + 2 ferricytochrome c [mitochondria] + ubiquinol-9 [mitochondria] => ubiquinone-9 [mitochondria] + 2 H(+) [cytosol] + 2 ferrocytochrome c [mitochondria]

13. Fumarate hydratase, mitochondrial, EC 4.2.1.2
   fumarate + H2O <=> malate  (mitochondria)

14. Fumarate reductase
   FADH2 + fumarate => FAD + succinate  (mitochondria)

15. Succinate dehydrogenase [ubiquinone] cytochrome b subunit, mitochondrial, EC 1.3.5.1
   FAD + succinate <=> FADH2 + fumarate  (mitochondria)

Subsystem: Oxidative phosphorylation